rBioNetDB (TheMEMOLab/SalmonMicrobialGenomeAtlas_SMGA): Anaplerotic Reactions
Organism: an organism or community that the file does not name
9 reactions.
The model file names no subsystems; reactions are grouped by the subsystem or pathway that their identifiers have in BiGG, VMH, KEGG or MetaCyc, so a group may be only a fragment of its pathway.

1. Isocitrate lyase (ICL), EC 4.1.3.1
   Isocitrate => Glyoxylate + Succinate  (cytosol)

2. Malate synthase (MALS), EC 2.3.3.9
   H2O + Glyoxylate + Acetyl-CoA => H+ + CoA + L-Malate  (cytosol)

3. Malic enzyme (NAD) (ME1), EC 1.1.1.38, 1.1.1.39
   NAD+ + L-Malate => NADH + CO2 + Pyruvate  (cytosol)

4. Malic enzyme (NAD) (ME1_rev), EC 1.1.1.38, 1.1.1.39
   NAD+ + L-Malate <=> NADH + CO2 + Pyruvate  (cytosol)

5. Malic enzyme (NADP) (ME2), EC 1.1.1.40
   NADP+ + L-Malate => NADPH + CO2 + Pyruvate  (cytosol)

6. Inorganic diphosphatase (PPA), EC 3.6.1.1
   H2O + Diphosphate => H+ + 2 Phosphate  (cytosol)

7. Inorganic triphosphatase (PPA2), EC 3.6.1.25
   H2O + Inorganic triphosphate => H+ + Phosphate + Diphosphate  (cytosol)

8. Phosphoenolpyruvate carboxylase (PPC), EC 4.1.1.31
   H2O + CO2 + Phosphoenolpyruvate => H+ + Phosphate + Oxaloacetate  (cytosol)

9. Phosphoenolpyruvate carboxykinase (PPCK), EC 4.1.1.49
   ATP C10H12N5O13P3 + Oxaloacetate => ADP C10H12N5O10P2 + CO2 + Phosphoenolpyruvate  (cytosol)